gapfilled_cpd00048_c0 (C-CoMP-STC/GEM-mit1002): Streptomycin biosynthesis
Organism: an organism or community that the file does not name
6 reactions and 7 genes.
The model file names no subsystems; reactions are grouped by the subsystem or pathway that their identifiers have in BiGG, VMH, KEGG or MetaCyc, so a group may be only a fragment of its pathway.

reaction | equation | compartment | EC | gene rule | PMID
dTTP:alpha-D-glucose-1-phosphate thymidylyltransferase | Glucose-1-phosphate + TTP => PPi + dTDPglucose | cytosol | 2.7.7.24 | 3444 | -
dTDPglucose 4,6-hydro-lyase | dTDPglucose => H2O + dTDP-4-oxo-6-deoxy-D-glucose | cytosol | 4.2.1.46 | 2737 or 3441 | -
dTDP-4-dehydro-6-deoxy-D-glucose 3,5-epimerase | dTDP-4-oxo-6-deoxy-D-glucose <=> dTDP-4-oxo-L-rhamnose | cytosol | 5.1.3.13 | 3443 | -
dTDP-6-deoxy-L-mannose:NADP+ 4-oxidoreductase | NADP + dTDP-rhamnose <=> NADPH + H+ + dTDP-4-oxo-L-rhamnose | cytosol | 1.1.1.133 | 3442 | -
1D-myo-Inositol 3-phosphate phosphohydrolase | H2O + Inositol 3-phosphate => Phosphate + L-Inositol | cytosol | 3.1.3.25 | 2709 | -
ATP:D-glucose 6-phosphotransferase | ATP + D-Glucose => ADP + H+ + D-glucose-6-phosphate | cytosol | 2.7.1.1, 2.7.1.2 | 2321 | -